Polycyclic aromatic hydrocarbon degradation in Escherichia coli O55:H7 (strain CB9615 / EPEC)
Subsystem of Path2Models BMID000000141522, a genome-scale metabolic model of Escherichia coli O55:H7 (strain CB9615 / EPEC). It holds 3 reactions and 1 gene.
The model assigns no subsystems; reactions are grouped by the KEGG pathway of their KEGG reaction, so a group may be only a fragment of its pathway. Arrows are two-way because the pipeline did not curate directions.

1. Protocatechuate:oxygen 3,4-oxidoreductase (decyclizing), EC 1.13.11.3
   2 H(+) + 3-carboxy-cis,cis-muconate(3-) <=> 3,4-dihydroxybenzoate + dioxygen  (intracellular)

2. salicylate,NADH:oxygen oxidoreductase (1-hydroxylating, decarboxylating), EC 1.14.13.1
   2 H(+) + NADH(2-) + salicylate + dioxygen <=> CO(2) + catechol + H2O + NAD(+)  (intracellular)
   Genes: G2583_2678

3. 1-hydroxy-2-naphthoate,NADH:oxygen oxidoreductase (2-hydroxylating, decarboxylating), EC 1.14.13.1, 1.14.13.135
   2 H(+) + NADH(2-) + 1-hydroxy-2-naphthoate + dioxygen <=> CO(2) + H2O + NAD(+) + naphthalene-1,2-diol  (intracellular)
   Genes: G2583_2678